Model Exported from COBRA Toolbox (hongzhonglu/yeast_GEM_multi_omics_analysis): Arginine biosynthesis
Organism: Saccharomyces cerevisiae S288C
11 reactions and 9 genes.

1. N-acteylglutamate synthase (r_0761)
   acetyl-CoA + L-glutamate <-> coenzyme A + H+ + N-acetyl-L-glutamate  (cytoplasm)
   Genes: ARG2 or ARG7

2. acetylglutamate kinase (r_0115)
   ATP + N-acetyl-L-glutamate -> ADP + N-acetyl-L-gamma-glutamyl phosphate  (cytoplasm)
   Genes: ARG56

3. N-acetyl-g-glutamyl-phosphate reductase (r_0759)
   H+ + N-acetyl-L-gamma-glutamyl phosphate + NADPH -> 2-acetamido-5-oxopentanoate + NADP(+) + phosphate  (cytoplasm)
   Genes: ARG56

4. acteylornithine transaminase (r_0118)
   2-acetamido-5-oxopentanoate + L-glutamate -> 2-oxoglutarate + N(2)-acetyl-L-ornithine  (cytoplasm)
   Genes: ARG8

5. ornithine transacetylase (r_0818)
   L-glutamate + N(2)-acetyl-L-ornithine -> N-acetyl-L-glutamate + ornithine  (cytoplasm)
   Genes: ARG7

6. allophanate hydrolase (r_0191)
   3 H+ + H2O + urea-1-carboxylic acid -> 2 ammonium + 2 carbon dioxide  (cytoplasm)
   Genes: DUR12

7. arginase (r_0206)
   H2O + L-arginine -> ornithine + urea  (cytoplasm)
   Genes: CAR1

8. ornithine carbamoyltransferase (r_0816)
   carbamoyl phosphate + ornithine -> H+ + L-citrulline + phosphate  (cytoplasm)
   Genes: ARG3

9. argininosuccinate synthase (r_0208)
   ATP + L-aspartate + L-citrulline <-> (N(omega)-L-arginino)succinic acid + AMP + diphosphate + H+  (cytoplasm)
   Genes: ARG1
   Note: MetaNetX ID curated (PR #220)

10. argininosuccinate lyase (r_0207)
   (N(omega)-L-arginino)succinic acid <-> fumarate + L-arginine  (cytoplasm)
   Genes: ARG4
   Note: MetaNetX ID curated (PR #220)

11. urea carboxylase (r_1075)
   ATP + bicarbonate + urea -> ADP + H+ + phosphate + urea-1-carboxylic acid  (cytoplasm)
   Genes: DUR12